Organism: Homo sapiens
Category: Metabolic

Steps:
1. NADH + Dihydroxyacetone phosphate + Hydrogen Ion => NAD + Glycerol 3-phosphate; enzyme: Glycerol-3-phosphate dehydrogenase [NAD(+)], cytoplasmic (GPD1)
2. Stearoyl-CoA + Glycerol 3-phosphate => Coenzyme A + LPA(18:0/0:0); enzyme: Glycerol-3-phosphate acyltransferase 1, mitochondrial (GPAM)
3. LPA(18:0/0:0) + Meadoyl-CoA => Coenzyme A + PA(18:0/20:3(5Z,8Z,11Z)); enzyme: 1-acyl-sn-glycerol-3-phosphate acyltransferase alpha (AGPAT1)
4. Water + PA(18:0/20:3(5Z,8Z,11Z)) => DG(18:0/20:3(5Z,8Z,11Z)/0:0) + Phosphate; enzyme: Phosphatidate phosphatase LPIN1 (LPIN1)
5. Arachidonyl-CoA + DG(18:0/20:3(5Z,8Z,11Z)/0:0) => Coenzyme A + TG(18:0/20:3(5Z,8Z,11Z)/20:4(5Z,8Z,11Z,14Z)); enzyme: Diacylglycerol O-acyltransferase 1 (DGAT1)

Linked pathways:
Glycolysis via Dihydroxyacetone phosphate

Proteins:
Glycerol-3-phosphate acyltransferase 1, mitochondrial (GPAM, Q9HCL2); Glycerol-3-phosphate dehydrogenase [NAD(+)], cytoplasmic (GPD1, P21695); 1-acyl-sn-glycerol-3-phosphate acyltransferase alpha (AGPAT1, Q99943); Diacylglycerol O-acyltransferase 1 (DGAT1, O75907); Phosphatidate phosphatase LPIN1 (LPIN1, Q14693)

Metabolites:
Arachidonyl-CoA; Coenzyme A; DG(18:0/20:3(5Z,8Z,11Z)/0:0); Dihydroxyacetone phosphate; Glycerol 3-phosphate; Hydrogen Ion; LPA(18:0/0:0); Meadoyl-CoA; NAD; NADH; PA(18:0/20:3(5Z,8Z,11Z)); Phosphate; Stearoyl-CoA; TG(18:0/20:3(5Z,8Z,11Z)/20:4(5Z,8Z,11Z,14Z)); Water

Description:
A triglyceride (TG, triacylglycerol, TAG, or triacylglyceride) is an ester derived from glycerol and three fatty acids. Triglycerides are the main constituents of body fat in humans and other animals, as well as vegetable fat. They are also present in the blood to enable the bidirectional transference of adipose fat and blood glucose from the liver, and are a major component of human skin oils. (Wikipedia) De novo biosynthesis of triglycerides is also known as the phosphatidic acid pathway, and it is mainly associated with the liver and adipose tissue. All membrane-localized enzymes are coloured dark green in the image. First, dihydroxyacetone phosphate (or glycerone phosphate) from glycolysis is used by the cytosolic enzyme glycerol-3-phosphate dehydrogenase [NAD(+)] to synthesize sn-glycerol 3-phosphate. Second, the mitochondrial outer membrane enzyme glycerol-3-phosphate acyltransferase esterifies an acyl-group to the sn-1 position of sn-glycerol 3-phosphate to form 1-acyl-sn-glycerol 3-phosphate (lysophosphatidic acid or LPA). The next three steps are localized to the endoplasmic reticulum membrane. The enzyme 1-acyl-sn-glycerol-3-phosphate acyltransferase converts LPA into phosphatidic acid (1,2-diacyl-sn-glycerol 3-phosphate) by esterifying an acyl-group to the sn-2 position of the glycerol backbone. Next, magnesium-dependent phosphatidate phosphatase catalyzes the conversion of phosphatidic acid into diacylglycerol. Last, the enzyme diacylglycerol O-acyltransferase synthesizes triacylglycerol from diacylglycerol and a fatty acyl-CoA.

References:
PMID 18238778, PMID 21873652, PMID 16214399, PMID 8944226, PMID 24549054, PMID 7772607, PMID 14702039, PMID 17974005

Pathway: De Novo Triacylglycerol Biosynthesis TG(18:0/20:3(5Z,8Z,11Z)/20:4(5Z,8Z,11Z,14Z)) (SMP0018522, PW019397)